EMBL GEMs Chryseobacterium antarcticum LMG 24720: Cofactor and Prosthetic Group Biosynthesis
Organism: Chryseobacterium antarcticum LMG 24720
92 reactions and 75 genes.
The model file names no subsystems; reactions are grouped by the subsystem or pathway that their identifiers have in BiGG, VMH, KEGG or MetaCyc, so a group may be only a fragment of its pathway.

1. Aspartate 1-decarboxylase (ASP1DC), EC 4.1.1.15
   L-Aspartate + H+ => Beta-Alanine + CO2  (cytosol)
   Genes: WP_034720044.1

2. Pantothenate synthase (PANTS), EC 6.3.2.1
   Beta-Alanine + ATP + (R)-Pantoate => AMP + H+ + (R)-Pantothenate + Diphosphate  (cytosol)
   Genes: WP_034717504.1

3. Pantothenate kinase (PNTK), EC 2.7.1.33
   ATP + (R)-Pantothenate => D-4'-Phosphopantothenate + ADP + H+  (cytosol)
   Genes: WP_034716063.1 or WP_034717986.1

4. Phosphopantothenate-cysteine ligase (PPNCL2), EC 6.3.2.5
   D-4'-Phosphopantothenate + CTP + L-Cysteine => N-((R)-4-Phosphopantothenoyl)-L-cysteine + CMP + H+ + Diphosphate  (cytosol)
   Genes: WP_034718278.1

5. Phosphopantothenoylcysteine decarboxylase (PPCDC), EC 4.1.1.36
   N-((R)-4-Phosphopantothenoyl)-L-cysteine + H+ => CO2 + Pantetheine 4'-phosphate  (cytosol)
   Genes: WP_034718278.1

6. Pantetheine-phosphate adenylyltransferase (PTPATi), EC 2.7.7.3
   ATP + H+ + Pantetheine 4'-phosphate => Dephospho-CoA + Diphosphate  (cytosol)
   Genes: WP_034718835.1

7. Dephospho-CoA kinase (DPCOAK), EC 2.7.1.24
   ATP + Dephospho-CoA => ADP + Coenzyme A + H+  (cytosol)
   Genes: WP_051803683.1

8. L-aspartate oxidase (ASPO6), EC 1.4.3.16
   L-Aspartate + O2 => H+ + Hydrogen peroxide + Iminoaspartate  (cytosol)

9. Quinolinate synthase (QULNS), EC 2.5.1.72
   Dihydroxyacetone phosphate + Iminoaspartate => 2 H2O + Phosphate + Quinolinate  (cytosol)
   Genes: WP_034719259.1

10. Nicotinate-nucleotide diphosphorylase (carboxylating) (NNDPR), EC 2.4.2.19
   2 H+ + 5-Phospho-alpha-D-ribose 1-diphosphate + Quinolinate => CO2 + Nicotinate D-ribonucleotide + Diphosphate  (cytosol)
   Genes: WP_034717681.1

11. Biotin synthase (BTS3r), EC 2.8.1.6
   Dethiobiotin + 2 Sulfur <=> Biotin + Hydrogen sulfide  (cytosol)

12. Chorismate pyruvate lyase (CHRPL), EC 4.1.3.40
   Chorismate => 4-Hydroxybenzoate + Pyruvate  (cytosol)
   Genes: WP_034717802.1

13. 1-deoxy-D-xylulose 5-phosphate synthase (DXPS), EC 2.2.1.7
   Glyceraldehyde 3-phosphate + H+ + Pyruvate => CO2 + 1-deoxy-D-xylulose 5-phosphate  (cytosol)

14. Pyridoxine 5'-phosphate synthase (PDX5PS)
   1-deoxy-D-xylulose 5-phosphate + Nicotinamide adenine dinucleotide + O-Phospho-4-hydroxy-L-threonine => CO2 + H+ + 2 H2O + Nicotinamide adenine dinucleotide - reduced + Pyridoxine 5'-phosphate + Phosphate  (cytosol)
   Genes: WP_034717205.1 and WP_034718876.1

15. Pyridoxine 5'-phosphate oxidase (PDX5POi), EC 1.4.3.5
   O2 + Pyridoxine 5'-phosphate => Hydrogen peroxide + Pyridoxal 5'-phosphate  (cytosol)
   Genes: WP_034720041.1

16. D-alanine transaminase (ALATA_D2)
   D-Alanine + Pyridoxal 5'-phosphate => Pyridoxamine 5'-phosphate + Pyruvate  (cytosol)
   Genes: WP_034719281.1

17. Hypothetical enyme (HYPOE), EC 3.1.3.74
   H2O + Pyridoxamine 5'-phosphate => Phosphate + Pyridoxamine  (cytosol)

18. Pyridoxamine 5'-phosphate oxidase (PYAM5PO), EC 1.4.3.5
   H2O + O2 + Pyridoxamine 5'-phosphate => Hydrogen peroxide + Ammonium + Pyridoxal 5'-phosphate  (cytosol)
   Genes: WP_034720041.1

19. Alanine transaminase (ALATA_L2)
   L-Alanine + Pyridoxal 5'-phosphate => Pyridoxamine 5'-phosphate + Pyruvate  (cytosol)
   Genes: WP_034719281.1

20. 3,4-Dihydroxy-2-butanone-4-phosphate synthase (DB4PS), EC 4.1.99.12
   D-Ribulose 5-phosphate => 3,4-dihydroxy-2-butanone 4-phosphate + Formate + H+  (cytosol)
   Genes: WP_034718555.1 or WP_034719240.1

21. Riboflavin synthase (RBFSa), EC 2.5.1.78
   4-(1-D-Ribitylamino)-5-aminouracil + 3,4-dihydroxy-2-butanone 4-phosphate => 6,7-Dimethyl-8-(1-D-ribityl)lumazine + 2 H2O + Phosphate  (cytosol)
   Genes: WP_034718874.1 or (WP_034717751.1 and WP_034718874.1)

22. Riboflavin synthase (RBFSb), EC 2.5.1.9
   2 6,7-Dimethyl-8-(1-D-ribityl)lumazine => 4-(1-D-Ribitylamino)-5-aminouracil + Riboflavin  (cytosol)
   Genes: WP_034717751.1 or (WP_034717751.1 and WP_034718874.1)

23. Riboflavin kinase (RBFK), EC 2.7.1.26
   ATP + Riboflavin => ADP + FMN + H+  (cytosol)
   Genes: WP_051803849.1

24. FMN adenylyltransferase (FMNAT), EC 2.7.7.2
   ATP + FMN + H+ => Flavin adenine dinucleotide oxidized + Diphosphate  (cytosol)
   Genes: WP_051803849.1

25. FMN reductase (FMNRx), EC 1.5.1.42
   FMN + H+ + Nicotinamide adenine dinucleotide - reduced => Reduced FMN + Nicotinamide adenine dinucleotide  (cytosol)
   Genes: WP_034721185.1

26. Erythrose 4-phosphate dehydrogenase (E4PD), EC 1.2.1.72
   D-Erythrose 4-phosphate + H2O + Nicotinamide adenine dinucleotide <=> 4-Phospho-D-erythronate + 2 H+ + Nicotinamide adenine dinucleotide - reduced  (cytosol)
   Genes: WP_034719992.1

27. Erythronate 4-phosphate (4per) dehydrogenase (PERD), EC 1.1.1.290
   4-Phospho-D-erythronate + Nicotinamide adenine dinucleotide <=> H+ + Nicotinamide adenine dinucleotide - reduced + 2-Oxo-3-hydroxy-4-phosphobutanoate  (cytosol)
   Genes: WP_034718468.1

28. O-Phospho-4-hydroxy-L-threonine:2-oxoglutarate aminotransferase (OHPBAT), EC 2.6.1.52
   L-Glutamate + 2-Oxo-3-hydroxy-4-phosphobutanoate <=> 2-Oxoglutarate + O-Phospho-4-hydroxy-L-threonine  (cytosol)

29. 2-oxoglutarate decarboxylase (OXGDC2), EC 4.1.1.71
   2-Oxoglutarate + H+ + Thiamine diphosphate => CO2 + Succinate semialdehyde-thiamin diphosphate anion  (cytosol)

30. 2-succinyl-6-hydroxy-2,4-cyclohexadiene 1-carboxylate synthase (SHCHCS2)
   Isochorismate + Succinate semialdehyde-thiamin diphosphate anion => 2-Succinyl-6-hydroxy-2,4-cyclohexadiene-1-carboxylate + Pyruvate + Thiamine diphosphate  (cytosol)
   Genes: WP_034717806.1

31. O-succinylbenzoate-CoA synthase (SUCBZS), EC 4.2.1.113
   2-Succinyl-6-hydroxy-2,4-cyclohexadiene-1-carboxylate => H2O + O-Succinylbenzoate  (cytosol)
   Genes: WP_034717293.1

32. O-succinylbenzoate-CoA ligase (SUCBZL), EC 6.2.1.26
   ATP + Coenzyme A + O-Succinylbenzoate => AMP + Diphosphate + O-Succinylbenzoyl-CoA  (cytosol)
   Genes: WP_034716412.1 or WP_034718597.1

33. Naphthoate synthase (NPHS), EC 4.1.3.36
   O-Succinylbenzoyl-CoA => Coenzyme A + 1,4-Dihydroxy-2-naphthoate  (cytosol)
   Genes: WP_034720555.1

34. 1,4-dihydroxy-2-naphthoate octaprenyltransferase (DHNAOT4), EC 2.5.1.74
   1,4-Dihydroxy-2-naphthoate + H+ + All-trans-Octaprenyl diphosphate => 2-Demethylmenaquinol 8 + CO2 + Diphosphate  (cytosol)
   Genes: WP_034720557.1

35. S-adenosylmethione:2-demthylmenaquinole methyltransferase (menaquinone 8) (AMMQLT8), EC 2.1.1.163
   2-Demethylmenaquinol 8 + S-Adenosyl-L-methionine => S-Adenosyl-L-homocysteine + H+ + Menaquinol 8  (cytosol)
   Genes: WP_034716697.1 or WP_034719625.1 or WP_034719884.1

36. GDP diphosphokinase (GDPDPK), EC 2.7.6.5
   ATP + GDP => AMP + H+ + Guanosine 3',5'-bis(diphosphate)  (cytosol)
   Genes: WP_034720365.1

37. Guanosine-3',5'-bis(diphosphate) 3'-diphosphatase (PPGPPDP), EC 3.1.7.2
   H2O + Guanosine 3',5'-bis(diphosphate) => GDP + Diphosphate  (cytosol)
   Genes: WP_034720096.1

38. Glutathione hydralase (periplasmic) (GTHRDHpp), EC 3.4.19, 3.4.19.13
   Reduced glutathione + H2O => Cys-Gly + L-Glutamate  (periplasm)
   Genes: WP_034720411.1

39. GTP cyclohydrolase I (GTPCI), EC 3.5.4.16
   GTP + H2O => 2-Amino-4-hydroxy-6-(erythro-1,2,3-trihydroxypropyl)dihydropteridine triphosphate + Formate + H+  (cytosol)
   Genes: WP_034719129.1

40. Dihydroneopterin triphosphate pyrophosphatase (DNTPPA), EC 3.6.1.67
   2-Amino-4-hydroxy-6-(erythro-1,2,3-trihydroxypropyl)dihydropteridine triphosphate + H2O => Dihydroneopterin monophosphate + H+ + Diphosphate  (cytosol)
   Genes: WP_034716851.1 or WP_034718459.1 or WP_034718739.1

41. Dihydroneopterin monophosphate dephosphorylase (DNMPPA), EC 3.6.1.-
   Dihydroneopterin monophosphate + H2O => Dihydroneopterin + Phosphate  (cytosol)
   Genes: WP_034718459.1 or WP_034718739.1

42. Dihydroneopterin aldolase reversible (DHNPA2r), EC 4.1.2.25
   Dihydroneopterin <=> 6-hydroxymethyl dihydropterin + Glycolaldehyde  (cytosol)
   Genes: WP_034719257.1 or WP_034720250.1

43. 6-hydroxymethyl-dihydropterin pyrophosphokinase (HPPK2), EC 2.7.6.3
   6-hydroxymethyl dihydropterin + ATP => 6-hydroxymethyl-dihydropterin pyrophosphate + AMP + H+  (cytosol)

44. Dihydropteroate synthase (DHPS2), EC 2.5.1.15
   4-Aminobenzoate + 6-hydroxymethyl-dihydropterin pyrophosphate => Dihydropteroate + Diphosphate  (cytosol)
   Genes: WP_081864394.1

45. Dihydrofolate synthase (DHFS), EC 6.3.2.17
   ATP + Dihydropteroate + L-Glutamate => ADP + 7,8-Dihydrofolate + H+ + Phosphate  (cytosol)
   Genes: WP_034717894.1 or WP_081864394.1

46. Dihydrofolate reductase (DHFR), EC 1.5.1.3
   7,8-Dihydrofolate + H+ + Nicotinamide adenine dinucleotide phosphate - reduced <=> Nicotinamide adenine dinucleotide phosphate + 5,6,7,8-Tetrahydrofolate  (cytosol)
   Genes: WP_034718839.1 or WP_034719830.1

47. GTP cyclohydrolase II (25drapp) (GTPCII2), EC 3.5.4.25
   GTP + 3 H2O => 2,5-Diamino-6-(ribosylamino)-4-(3H)-pyrimidinone 5'-phosphate + Formate + 2 H+ + Diphosphate  (cytosol)
   Genes: WP_034718555.1 or WP_034719240.1

48. Diaminohydroxyphosphoribosylaminopryrimidine deaminase (25drapp) (DHPPDA2), EC 3.5.4.26
   2,5-Diamino-6-(ribosylamino)-4-(3H)-pyrimidinone 5'-phosphate + H+ + H2O => 5-Amino-6-(5'-phosphoribosylamino)uracil + Ammonium  (cytosol)
   Genes: WP_034720160.1

49. 5-amino-6-(5-phosphoribosylamino)uracil reductase (APRAUR), EC 1.1.1.193
   5-Amino-6-(5'-phosphoribosylamino)uracil + H+ + Nicotinamide adenine dinucleotide phosphate - reduced => 5-Amino-6-(5'-phosphoribitylamino)uracil + Nicotinamide adenine dinucleotide phosphate  (cytosol)
   Genes: WP_034720160.1 or (WP_034717751.1 and WP_034718874.1)

50. Pyrimidine phosphatase (PMDPHT), EC 3.1.3.-
   5-Amino-6-(5'-phosphoribitylamino)uracil + H2O => 4-(1-D-Ribitylamino)-5-aminouracil + Phosphate  (cytosol)
   Genes: WP_034717751.1 and WP_034718874.1

51. GTP diphosphokinase (GTPDPK), EC 2.7.6.5
   ATP + GTP => AMP + Guanosine 3'-diphosphate 5'-triphosphate + H+  (cytosol)
   Genes: WP_034720365.1

52. Guanosine 3'-diphosphate 5'-triphosphate 3'-diphosphatase (GDPTPDP), EC 3.1.7.2
   Guanosine 3'-diphosphate 5'-triphosphate + H2O => GTP + Diphosphate  (cytosol)
   Genes: WP_034720096.1

53. Isochorismate synthase (ICHORS), EC 5.4.4.2
   Chorismate <=> Isochorismate  (cytosol)
   Genes: WP_034717076.1

54. Isopentenyl-diphosphate D-isomerase (IPDDI), EC 5.3.3.2
   Isopentenyl diphosphate <=> Dimethylallyl diphosphate  (cytosol)
   Genes: WP_034717046.1

55. Dimethylallyltranstransferase (DMATT), EC 2.5.1.1
   Dimethylallyl diphosphate + Isopentenyl diphosphate => Geranyl diphosphate + Diphosphate  (cytosol)
   Genes: WP_034716660.1 or WP_034720890.1

56. Geranyltranstransferase (GRTT), EC 2.5.1.10
   Geranyl diphosphate + Isopentenyl diphosphate => Farnesyl diphosphate + Diphosphate  (cytosol)
   Genes: WP_034716660.1 or WP_034720890.1

57. Octaprenyl pyrophosphate synthase (OCTDPS), EC 2.5.1.90
   Farnesyl diphosphate + 5 Isopentenyl diphosphate => All-trans-Octaprenyl diphosphate + 5 Diphosphate  (cytosol)
   Genes: WP_034720890.1

58. Undecaprenyl diphosphate synthase (UDCPDPS), EC 2.5.1, 2.5.1.31, 2.5.1.
   Farnesyl diphosphate + 8 Isopentenyl diphosphate => 8 Diphosphate + Undecaprenyl diphosphate  (cytosol)
   Genes: WP_034718524.1

59. Lipoyl(octanoyl) transferase (LIPOCT)
   H+ + Octanoyl-ACP (n-C8:0ACP) => Acyl carrier protein + Octanoate (protein bound)  (cytosol)
   Genes: WP_034720465.1

60. Lipoate synthase (LIPOS)
   [4Fe-4S] iron-sulfur cluster + 2 S-Adenosyl-L-methionine + H+ + Nicotinamide adenine dinucleotide + Octanoate (protein bound) => [2Fe-2S] iron-sulfur cluster + 2 5'-Deoxyadenosine + 2 Fe2+ + Lipoate (protein bound) + 2 L-Methionine + Nicotinamide adenine dinucleotide - reduced  (cytosol)
   Genes: WP_034719523.1

61. Biotin synthase (BTS5)
   [2Fe-2S] iron-sulfur cluster + S-Adenosyl-L-methionine + Dethiobiotin => [2Fe-1S] desulfurated iron-sulfur cluster + Biotin + 5'-Deoxyadenosine + H+ + L-Methionine  (cytosol)

62. ISC [2Fe-2S] regeneration (I2FE2SR)
   [2Fe-1S] desulfurated iron-sulfur cluster + IscS with bound sulfur + IscU scaffold protein => 4 H+ + IscS sulfur acceptor protein + IscU with bound [2Fe-2S] cluster  (cytosol)
   Genes: WP_034716605.1 and WP_051803714.1

63. ISC Cysteine desulfuration (ICYSDS)
   L-Cysteine + IscS sulfur acceptor protein => L-Alanine + IscS with bound sulfur  (cytosol)
   Genes: WP_034716605.1

64. ISC [2Fe-2S] Synthesis II (I2FE2SS2)
   Flavin adenine dinucleotide reduced + 2 Fe2+ + 2 IscS with bound sulfur + IscU with bound [2Fe-2S] cluster => Flavin adenine dinucleotide oxidized + 6 H+ + 2 IscS sulfur acceptor protein + IscU with two bound [2Fe-2S] clusters  (cytosol)
   Genes: WP_034716605.1 and WP_051803714.1

65. ISC [4Fe-4S] Reduction (I4FE4SR)
   Flavin adenine dinucleotide reduced + 2 H+ + IscU with two bound [2Fe-2S] clusters => Flavin adenine dinucleotide oxidized + IscU with bound [4Fe-4S] cluster  (cytosol)
   Genes: WP_034716605.1 and WP_051803714.1

66. ISC [4Fe-4S] Transfer (I4FE4ST)
   4 H+ + IscU with bound [4Fe-4S] cluster => [4Fe-4S] iron-sulfur cluster + IscU scaffold protein  (cytosol)
   Genes: WP_034716605.1 and WP_051803714.1

67. Iron-sulfur cluster damage (peroxide, spontaneous) (FESD1s)
   2 [4Fe-4S] iron-sulfur cluster + 2 H+ + Hydrogen peroxide => 2 [3Fe-4S] damaged iron-sulfur cluster + 2 Fe3+ + 2 H2O  (cytosol)
   Genes: none (spontaneous)

68. Iron-sulfur cluster repair (FESR)
   [3Fe-4S] damaged iron-sulfur cluster + Fe2+ => [4Fe-4S] iron-sulfur cluster  (cytosol)
   Genes: WP_034719762.1

69. ISC [2Fe-2S] Transfer (I2FE2ST)
   4 H+ + IscU with bound [2Fe-2S] cluster => [2Fe-2S] iron-sulfur cluster + IscU scaffold protein  (cytosol)
   Genes: WP_034716605.1 and WP_051803714.1

70. 5'-deoxyadenosine nuclosidase (5DOAN)
   5'-Deoxyadenosine + H2O => 5'-deoxyribose + Adenine  (cytosol)

71. Ferrochelatase (FCLT), EC 4.99.1.1
   Fe2+ + Protoporphyrin => 2 H+ + Protoheme  (cytosol)
   Genes: WP_034721236.1

72. 3-methyl-2-oxobutanoate hydroxymethyltransferase (MOHMT), EC 2.1.2.11
   3-Methyl-2-oxobutanoate + H2O + 5,10-Methylenetetrahydrofolate => 2-Dehydropantoate + 5,6,7,8-Tetrahydrofolate  (cytosol)
   Genes: WP_034718461.1

73. 2-dehydropantoate 2-reductase (DPR), EC 1.1.1.169
   2-Dehydropantoate + H+ + Nicotinamide adenine dinucleotide phosphate - reduced => Nicotinamide adenine dinucleotide phosphate + (R)-Pantoate  (cytosol)

74. NAD diphosphatase (NADDP), EC 3.6.1.9
   H2O + Nicotinamide adenine dinucleotide => AMP + 2 H+ + NMN  (cytosol)
   Genes: WP_034718482.1 or WP_034720744.1

75. Nicotinamide-nucleotide adenylyltransferase (NMNAT), EC 2.7.7.18
   ATP + H+ + NMN => Nicotinamide adenine dinucleotide + Diphosphate  (cytosol)
   Genes: WP_034718979.1

76. NAD kinase (NADK), EC 2.7.1.23
   ATP + Nicotinamide adenine dinucleotide => ADP + H+ + Nicotinamide adenine dinucleotide phosphate  (cytosol)
   Genes: WP_034718204.1

77. NAD synthase (nh3) (NADS1), EC 6.3.1.5
   ATP + Deamino-NAD+ + Ammonium => AMP + H+ + Nicotinamide adenine dinucleotide + Diphosphate  (cytosol)
   Genes: WP_034717115.1

78. Nicotinamidase (NNAM), EC 3.5.1.19
   H2O + Nicotinamide => Nicotinate + Ammonium  (cytosol)
   Genes: WP_034721528.1

79. Octanoate non-lipoylated apo domain ligase (OCTNLL)
   ATP + H+ + Octanoate (n-C8:0) => AMP + Octanoate (protein bound) + Diphosphate  (cytosol)
   Genes: WP_034719353.1

80. Pyridoxal kinase (PYDXK), EC 2.7.1.35
   ATP + Pyridoxal => ADP + H+ + Pyridoxal 5'-phosphate  (cytosol)

81. Thiamine kinase (TMK), EC 2.7.1.89
   ATP + Thiamin => ADP + H+ + Thiamin monophosphate  (cytosol)

82. Thiamine-phosphate kinase (TMPK), EC 2.7.4.16
   ATP + Thiamin monophosphate => ADP + Thiamine diphosphate  (cytosol)
   Genes: WP_034717838.1

83. Coproporphyrinogen oxidase (O2 required) (CPPPGO), EC 1.3.3.3
   Coproporphyrinogen III + 2 H+ + O2 => 2 CO2 + 2 H2O + Protoporphyrinogen IX  (cytosol)
   Genes: WP_074726741.1

84. Protoporphyrinogen oxidase (aerobic) (PPPGO), EC 1.3.3.4
   1.5 O2 + Protoporphyrinogen IX => 3 H2O + Protoporphyrin  (cytosol)
   Genes: WP_034716490.1 or WP_034716531.1

85. Oxygen Independent coproporphyrinogen-III oxidase (CPPPGO2), EC 1.3.99.22
   2 S-Adenosyl-L-methionine + Coproporphyrinogen III => 2 CO2 + 2 5'-Deoxyadenosine + 2 L-Methionine + Protoporphyrinogen IX  (cytosol)
   Genes: WP_034716770.1

86. Glutamate-1-semialdehyde aminotransferase (G1SAT), EC 5.4.3.8
   L-Glutamate 1-semialdehyde <=> 5-Amino-4-oxopentanoate  (cytosol)
   Genes: WP_034718953.1

87. Porphobilinogen synthase (PPBNGS), EC 4.2.1.24
   2 5-Amino-4-oxopentanoate => H+ + 2 H2O + Porphobilinogen  (cytosol)
   Genes: WP_034717165.1

88. Hydroxymethylbilane synthase (HMBS), EC 4.3.1.8
   H2O + 4 Porphobilinogen => Hydroxymethylbilane + 4 Ammonium  (cytosol)
   Genes: WP_034717965.1

89. Uroporphyrinogen-III synthase (UPP3S), EC 4.2.1.75
   Hydroxymethylbilane => H2O + Uroporphyrinogen III  (cytosol)

90. Uroporphyrinogen decarboxylase (uroporphyrinogen III) (UPPDC1), EC 4.1.1.37
   4 H+ + Uroporphyrinogen III => 4 CO2 + Coproporphyrinogen III  (cytosol)
   Genes: WP_034717959.1

91. Glutamyl-tRNA reductase (GLUTRR), EC 1.2.1.70
   L-Glutamyl-tRNA(Glu) + H+ + Nicotinamide adenine dinucleotide phosphate - reduced => L-Glutamate 1-semialdehyde + Nicotinamide adenine dinucleotide phosphate + TRNA (Glu)  (cytosol)
   Genes: WP_034717967.1

92. Glutamyl-tRNA synthetase (GLUTRS), EC 6.1.1.24
   ATP + L-Glutamate + TRNA (Glu) => AMP + L-Glutamyl-tRNA(Glu) + Diphosphate  (cytosol)
   Genes: WP_034718890.1